A KEGG organism pathway
Organism: Cedecea neteri M006 (Prokaryotes > Bacteria > Enterobacteria > Cedecea)
The steps and any description are KEGG's general ones. This genome's genes are matched to them by orthology.

Genes:
- LH23_06010: UDP-phosphate N-acetylglucosaminyl 1-phosphate transferase [K02851; EC 2.7.8.33, 2.7.8.35]

Name of this pathway: O-Antigen repeat unit biosynthesis - Cedecea neteri M006
KEGG pathway cem00542
Class: Metabolism > Glycan biosynthesis and metabolism

O-antigen is a repetitive glycan polymer synthesized as the most variable part in the lipopolysaccharide (LPS) biosynthesis (map00541). Structural diversity of O-antigen repeat units results from genetic diversity as summarized here for completely sequenced Escherichia coli genomes, many of which are for pathogenic strains.
